D-Glutamine and D-glutamate metabolism in Chlamydia trachomatis G/SotonG1
Subsystem of Path2Models BMID000000142274, a genome-scale metabolic model of Chlamydia trachomatis G/SotonG1. It holds 3 reactions and 3 genes.
The model assigns no subsystems; reactions are grouped by the KEGG pathway of their KEGG reaction, so a group may be only a fragment of its pathway. Arrows are two-way because the pipeline did not curate directions.

- H(+) + ADP + phosphate + UDP-N-acetylmuramoyl-L-alanyl-D-glutamate(4-) <-> UDP-N-acetylmuramoyl-L-alaninate(3-) + ATP + D-glutamate in the intracellular. UDP-N-acetylmuramoyl-L-alanine:D-glutamate ligase(ADP-forming) (EC 6.3.2.9), encoded by SOTONG1_00812 or MetaCyc_GJU4_807_MONOMER. KEGG R02783.
- L-glutamate <-> D-glutamate in the intracellular. glutamate racemase (EC 5.1.1.3), no gene assigned. KEGG R00260.
- H(+) + UDP-N-acetylmuramoyl-L-alaninate(3-) + ADP + phosphate <-> ATP + L-alanine zwitterion + UDP-N-acetyl-alpha-D-muramate in the intracellular. UDP-N-acetylmuramate:L-alanine ligase (ADP-forming) (EC 6.3.2.8), encoded by MetaCyc_GJU4_811_MONOMER. KEGG R03193.